Carbon metabolism - Roseicyclus marinus
KEGG pathway rmai01200
Organism: Roseicyclus marinus (Prokaryotes > Bacteria > Alphaproteobacteria > Roseicyclus)
The steps and any description are KEGG's general ones. This genome's genes are matched to them by orthology.
Class: Pathway map

[Ethylmalonyl pathway (module M00373, complete in this genome)]
1) Acetyl-CoA <=> Acetoacetyl-CoA. 2 Acetyl-CoA <=> CoA + Acetoacetyl-CoA (R00238, EC 2.3.1.9). Catalysed by acetyl-CoA C-acetyltransferase: MACH21_02770, MACH21_09710, MACH21_30180, MACH21_32070.
2) Acetoacetyl-CoA <=> (R)-3-Hydroxybutanoyl-CoA. (R)-3-Hydroxybutanoyl-CoA + NADP+ <=> Acetoacetyl-CoA + NADPH + H+ (R01977, EC 1.1.1.36). Catalysed by acetoacetyl-CoA reductase: MACH21_30190.
3) (R)-3-Hydroxybutanoyl-CoA <=> Crotonoyl-CoA. (R)-3-Hydroxybutanoyl-CoA <=> Crotonoyl-CoA + H2O (R03027, EC 4.2.1.55). Catalysed by 3-hydroxybutyryl-CoA dehydratase: MACH21_22960.
4) Crotonoyl-CoA => (2S)-Ethylmalonyl-CoA. (2S)-Ethylmalonyl-CoA + NADP+ <=> Crotonoyl-CoA + CO2 + NADPH + H+ (R09291, EC 1.3.1.85). Catalysed by crotonyl-CoA carboxylase/reductase: ccr (MACH21_27590).
5) (2S)-Ethylmalonyl-CoA <=> (2R)-Ethylmalonyl-CoA (R09979, EC 5.1.99.1). Catalysed by methylmalonyl-CoA/ethylmalonyl-CoA epimerase: MACH21_06880.
6) (2R)-Ethylmalonyl-CoA <=> (2S)-Methylsuccinyl-CoA (R09292, EC 5.4.99.63). Catalysed by ethylmalonyl-CoA mutase: MeaA (MACH21_04620).
7) (2S)-Methylsuccinyl-CoA => 2-Methylfumaryl-CoA. (2S)-Methylsuccinyl-CoA + Electron-transferring flavoprotein <=> 2-Methylfumaryl-CoA + Reduced electron-transferring flavoprotein (R09293, EC 1.3.8.12). Catalysed by (2S)-methylsuccinyl-CoA dehydrogenase: MACH21_30710.
8) 2-Methylfumaryl-CoA <=> L-erythro-3-Methylmalyl-CoA. L-erythro-3-Methylmalyl-CoA <=> 2-Methylfumaryl-CoA + H2O (R05076, EC 4.2.1.148). Catalysed by 2-methylfumaryl-CoA hydratase: mch (MACH21_05310).
9) L-erythro-3-Methylmalyl-CoA <=> Propanoyl-CoA + Glyoxylate. Propanoyl-CoA + Glyoxylate <=> L-erythro-3-Methylmalyl-CoA (R00934, EC 4.1.3.24). Catalysed by malyl-CoA/(S)-citramalyl-CoA lyase: MACH21_17090, mcl1 (MACH21_30420).
10) Glyoxylate <=> L-Malyl-CoA. L-Malyl-CoA <=> Acetyl-CoA + Glyoxylate (R00473, EC 4.1.3.24). Catalysed by malyl-CoA/(S)-citramalyl-CoA lyase: MACH21_17090, mcl1.
11) L-Malyl-CoA => (S)-Malate. L-Malyl-CoA + H2O <=> (S)-Malate + CoA (R10612, EC 3.1.2.30). Catalysed by (3S)-malyl-CoA thioesterase: mcl2 (MACH21_05280).
12) From the product of step 9: Propanoyl-CoA => (S)-Methylmalonyl-CoA. ATP + Propanoyl-CoA + HCO3- <=> ADP + Orthophosphate + (S)-Methylmalonyl-CoA (R01859, EC 6.4.1.3). Catalysed by propionyl-CoA carboxylase alpha subunit: pccA (MACH21_24520); propionyl-CoA carboxylase beta subunit: pccB (MACH21_24470).
13) (S)-Methylmalonyl-CoA => (R)-Methylmalonyl-CoA. (R)-Methylmalonyl-CoA <=> (S)-Methylmalonyl-CoA (R02765, EC 5.1.99.1). Catalysed by methylmalonyl-CoA/ethylmalonyl-CoA epimerase: MACH21_06880.
14) (R)-Methylmalonyl-CoA <=> Succinyl-CoA (R00833, EC 5.4.99.2). Catalysed by methylmalonyl-CoA mutase: mcmA (MACH21_24540).

[Pentose phosphate pathway (Pentose phosphate cycle) (module M00004, complete in this genome)]
1) beta-D-Glucose 6-phosphate => D-Glucono-1,5-lactone 6-phosphate. beta-D-Glucose 6-phosphate + NADP+ <=> D-Glucono-1,5-lactone 6-phosphate + NADPH + H+ (R02736, EC 1.1.1.363, 1.1.1.49). Catalysed by glucose-6-phosphate 1-dehydrogenase: zwf (MACH21_14760). Alternatively: beta-D-Glucose 6-phosphate + NAD+ <=> D-Glucono-1,5-lactone 6-phosphate + NADH + H+ (R10907, EC 1.1.1.363). Catalysed by glucose-6-phosphate 1-dehydrogenase: zwf.
2) D-Glucono-1,5-lactone 6-phosphate => 6-Phospho-D-gluconate. D-Glucono-1,5-lactone 6-phosphate + H2O <=> 6-Phospho-D-gluconate (R02035, EC 3.1.1.31). Catalysed by 6-phosphogluconolactonase: pgl (MACH21_14770).
3) 6-Phospho-D-gluconate => D-Ribulose 5-phosphate. 6-Phospho-D-gluconate + NADP+ <=> D-Ribulose 5-phosphate + CO2 + NADPH + H+ (R01528, EC 1.1.1.44). Catalysed by 6-phosphogluconate dehydrogenase: MACH21_29350. Alternatively: 6-Phospho-D-gluconate + NAD+ <=> D-Ribulose 5-phosphate + CO2 + NADH + H+ (R10221, EC 1.1.1.343). Catalysed by 6-phosphogluconate dehydrogenase: MACH21_29350.
4) D-Ribulose 5-phosphate <=> D-Xylulose 5-phosphate (R01529, EC 5.1.3.1). Catalysed by ribulose-phosphate 3-epimerase: cbbE (MACH21_27610).
5) From the product of step 3: D-Ribulose 5-phosphate <=> D-Ribose 5-phosphate. D-Ribose 5-phosphate <=> D-Ribulose 5-phosphate (R01056, EC 5.3.1.6). Catalysed by ribose 5-phosphate isomerase A: rpiA (MACH21_06760).
6) D-Ribose 5-phosphate + D-Xylulose 5-phosphate <=> Sedoheptulose 7-phosphate + D-Glyceraldehyde 3-phosphate. Sedoheptulose 7-phosphate + D-Glyceraldehyde 3-phosphate <=> D-Ribose 5-phosphate + D-Xylulose 5-phosphate (R01641, EC 2.2.1.1). Catalysed by transketolase: tktA (MACH21_18600).
7) Sedoheptulose 7-phosphate + D-Glyceraldehyde 3-phosphate <=> D-Erythrose 4-phosphate + D-Fructose 6-phosphate (R08575, EC 2.2.1.2). Catalysed by transaldolase: tal (MACH21_23220).
8) D-Erythrose 4-phosphate + D-Xylulose 5-phosphate <=> D-Fructose 6-phosphate + D-Glyceraldehyde 3-phosphate. D-Fructose 6-phosphate + D-Glyceraldehyde 3-phosphate <=> D-Erythrose 4-phosphate + D-Xylulose 5-phosphate (R01067, EC 2.2.1.1). Catalysed by transketolase: tktA.
9) D-Fructose 6-phosphate <=> alpha-D-Glucose 6-phosphate. alpha-D-Glucose 6-phosphate <=> D-Fructose 6-phosphate (R13199, EC 5.3.1.9). Catalysed by glucose-6-phosphate isomerase: pgi (MACH21_14780).
10) alpha-D-Glucose 6-phosphate <=> beta-D-Glucose 6-phosphate (R02739, EC 5.3.1.9). Catalysed by glucose-6-phosphate isomerase: pgi.

[Glycolysis (Embden-Meyerhof pathway), glucose => pyruvate (module M00001, complete in this genome)]
1) alpha-D-Glucose => alpha-D-Glucose 6-phosphate. ATP + alpha-D-Glucose <=> ADP + alpha-D-Glucose 6-phosphate (R01786, EC 2.7.1.2). Catalysed by glucokinase: glk (MACH21_14010).
2) alpha-D-Glucose 6-phosphate <=> D-Fructose 6-phosphate. Reaction R13199 (pgi), as in step 9 of module M00004.
3) D-Fructose 6-phosphate => D-Fructose 1,6-bisphosphate. ATP + D-Fructose 6-phosphate <=> ADP + D-Fructose 1,6-bisphosphate (R00756, EC 2.7.1.11). Catalysed by 6-phosphofructokinase 2: pfkB (MACH21_15630).
4) D-Fructose 1,6-bisphosphate <=> Glycerone phosphate + D-Glyceraldehyde 3-phosphate (R01068, EC 4.1.2.13). Catalysed by fructose-bisphosphate aldolase, class I: MACH21_12190; fructose-bisphosphate aldolase, class II: MACH21_16980.
5) Glycerone phosphate <=> D-Glyceraldehyde 3-phosphate. D-Glyceraldehyde 3-phosphate <=> Glycerone phosphate (R01015, EC 5.3.1.1). Catalysed by triosephosphate isomerase (TIM): cbbJ (MACH21_13030).
6) D-Glyceraldehyde 3-phosphate <=> 3-Phospho-D-glyceroyl phosphate. D-Glyceraldehyde 3-phosphate + Orthophosphate + NAD+ <=> 3-Phospho-D-glyceroyl phosphate + NADH + H+ (R01061, EC 1.2.1.12). Catalysed by glyceraldehyde 3-phosphate dehydrogenase (phosphorylating): gapB_1 (MACH21_03440), gapB_2 (MACH21_17800), gapB_3 (MACH21_17900).
7) 3-Phospho-D-glyceroyl phosphate <=> 3-Phospho-D-glycerate. ATP + 3-Phospho-D-glycerate <=> ADP + 3-Phospho-D-glyceroyl phosphate (R01512, EC 2.7.2.3). Catalysed by phosphoglycerate kinase: pgk (MACH21_12200).
8) 3-Phospho-D-glycerate <=> 2-Phospho-D-glycerate. 2-Phospho-D-glycerate <=> 3-Phospho-D-glycerate (R01518, EC 5.4.2.12). Catalysed by 2,3-bisphosphoglycerate-independent phosphoglycerate mutase: gpmI (MACH21_31700).
9) 2-Phospho-D-glycerate <=> Phosphoenolpyruvate. 2-Phospho-D-glycerate <=> Phosphoenolpyruvate + H2O (R00658, EC 4.2.1.11). Catalysed by enolase 1/2/3: eno (MACH21_17920).
10) Phosphoenolpyruvate => Pyruvate. ATP + Pyruvate <=> ADP + Phosphoenolpyruvate (R00200, EC 2.7.1.40). Catalysed by pyruvate kinase: pykA (MACH21_03060).

[Citrate cycle (TCA cycle, Krebs cycle) (module M00009, complete in this genome)]
1) Acetyl-CoA + Oxaloacetate <=> Citrate. Citrate + CoA <=> Acetyl-CoA + H2O + Oxaloacetate (R00351, EC 2.3.3.1). Catalysed by citrate synthase: gltA (MACH21_12240).
2) Citrate => Isocitrate. Citrate <=> cis-Aconitate + H2O (R01325, EC 4.2.1.3). Catalysed by aconitate hydratase A / 2-methylisocitrate dehydratase: MACH21_19730. Then: Isocitrate <=> cis-Aconitate + H2O (R01900, EC 4.2.1.3). Catalysed by aconitate hydratase A / 2-methylisocitrate dehydratase: MACH21_19730. Alternatively: Citrate <=> Isocitrate (R01324, EC 4.2.1.3). Catalysed by aconitate hydratase A / 2-methylisocitrate dehydratase: MACH21_19730.
3) Isocitrate => 2-Oxoglutarate. Isocitrate + NADP+ <=> Oxalosuccinate + NADPH + H+ (R01899, EC 1.1.1.42). Catalysed by isocitrate dehydrogenase: icd (MACH21_04980). Then: Oxalosuccinate <=> 2-Oxoglutarate + CO2 (R00268, EC 1.1.1.42). Catalysed by isocitrate dehydrogenase: icd. Alternatively: Isocitrate + NADP+ <=> 2-Oxoglutarate + CO2 + NADPH + H+ (R00267, EC 1.1.1.42). Catalysed by isocitrate dehydrogenase: icd.
4) 2-Oxoglutarate + Enzyme N6-(lipoyl)lysine => [Dihydrolipoyllysine-residue succinyltransferase] S-succinyldihydrolipoyllysine. 2-Oxoglutarate + Thiamin diphosphate <=> 3-Carboxy-1-hydroxypropyl-ThPP + CO2 (R00621, EC 1.2.4.2). Catalysed by 2-oxoglutarate dehydrogenase E1 component: sucA (MACH21_05170). Then: 3-Carboxy-1-hydroxypropyl-ThPP + Enzyme N6-(lipoyl)lysine <=> [Dihydrolipoyllysine-residue succinyltransferase] S-succinyldihydrolipoyllysine + Thiamin diphosphate (R03316, EC 1.2.4.2). Catalysed by 2-oxoglutarate dehydrogenase E1 component: sucA. Alternatively: 2-Oxoglutarate + Enzyme N6-(lipoyl)lysine <=> [Dihydrolipoyllysine-residue succinyltransferase] S-succinyldihydrolipoyllysine + CO2 (R01700, EC 1.2.4.2). Catalysed by 2-oxoglutarate dehydrogenase E1 component: sucA.
5) [Dihydrolipoyllysine-residue succinyltransferase] S-succinyldihydrolipoyllysine => Succinyl-CoA + Enzyme N6-(dihydrolipoyl)lysine. Succinyl-CoA + Enzyme N6-(dihydrolipoyl)lysine <=> CoA + [Dihydrolipoyllysine-residue succinyltransferase] S-succinyldihydrolipoyllysine (R02570, EC 2.3.1.61). Catalysed by 2-oxoglutarate dehydrogenase E2 component (dihydrolipoamide succinyltransferase): sucB (MACH21_05160).
6) Enzyme N6-(dihydrolipoyl)lysine => Enzyme N6-(lipoyl)lysine. Enzyme N6-(dihydrolipoyl)lysine + NAD+ <=> Enzyme N6-(lipoyl)lysine + NADH + H+ (R07618, EC 1.8.1.4). Catalysed by dihydrolipoyl dehydrogenase: lpdA (MACH21_05140), MACH21_17480.
7) Succinyl-CoA <=> Succinate. ATP + Succinate + CoA <=> ADP + Orthophosphate + Succinyl-CoA (R00405, EC 6.2.1.5). Catalysed by succinyl-CoA synthetase alpha subunit: sucD (MACH21_05180); succinyl-CoA synthetase beta subunit: sucC_1 (MACH21_05200).
8) Succinate <=> Fumarate. Quinone + Succinate <=> Hydroquinone + Fumarate (R02164, EC 1.3.5.1). Catalysed by succinate dehydrogenase flavoprotein subunit: sdhA (MACH21_05340); succinate dehydrogenase iron-sulfur subunit: sdhB (MACH21_05360); succinate dehydrogenase cytochrome b subunit: MACH21_05320; succinate dehydrogenase membrane anchor subunit: sdhD (MACH21_05330).
9) Fumarate <=> (S)-Malate. (S)-Malate <=> Fumarate + H2O (R01082, EC 4.2.1.2). Catalysed by fumarate hydratase, class II: fumC (MACH21_15140).
10) (S)-Malate <=> Oxaloacetate. (S)-Malate + NAD+ <=> Oxaloacetate + NADH + H+ (R00342, EC 1.1.1.37). Catalysed by malate dehydrogenase: mdh (MACH21_05250).

[Entner-Doudoroff pathway, glucose-6P => glyceraldehyde-3P + pyruvate (module M00008, complete in this genome)]
1) beta-D-Glucose 6-phosphate => D-Glucono-1,5-lactone 6-phosphate. Reaction R02736 (zwf), as in step 1 of module M00004.
2) D-Glucono-1,5-lactone 6-phosphate => 6-Phospho-D-gluconate. Reaction R02035 (pgl), as in step 2 of module M00004.
3) 6-Phospho-D-gluconate => 2-Dehydro-3-deoxy-6-phospho-D-gluconate. 6-Phospho-D-gluconate <=> 2-Dehydro-3-deoxy-6-phospho-D-gluconate + H2O (R02036, EC 4.2.1.12). Catalysed by phosphogluconate dehydratase: MACH21_14120.
4) 2-Dehydro-3-deoxy-6-phospho-D-gluconate <=> D-Glyceraldehyde 3-phosphate + Pyruvate (R05605, EC 4.1.2.14). Catalysed by 2-dehydro-3-deoxyphosphogluconate aldolase / (4S)-4-hydroxy-2-oxoglutarate aldolase: eda_1 (MACH21_14130).

[Glycine cleavage system (module M00621, complete in this genome)]
1) Glycine + Lipoylprotein <=> [Protein]-S8-aminomethyldihydrolipoyllysine + CO2 (R03425, EC 1.4.4.2). Catalysed by glycine cleavage system P protein (glycine dehydrogenase): gcvP (MACH21_09380).
2) [Protein]-S8-aminomethyldihydrolipoyllysine + Tetrahydrofolate <=> Dihydrolipoylprotein + 5,10-Methylenetetrahydrofolate + Ammonia (R04125, EC 2.1.2.10). Catalysed by glycine cleavage system T protein (aminomethyltransferase): gcvT_1 (MACH21_09360).
3) Dihydrolipoylprotein => Lipoylprotein. Dihydrolipoylprotein + NAD+ <=> Lipoylprotein + NADH + H+ (R03815, EC 1.8.1.4). Catalysed by dihydrolipoyl dehydrogenase: lpdA, MACH21_17480.
4) From the substrate of step 2: Glycine + Tetrahydrofolate => Ammonia + 5,10-Methylenetetrahydrofolate. Glycine + Tetrahydrofolate + NAD+ <=> 5,10-Methylenetetrahydrofolate + Ammonia + CO2 + NADH + H+ (R01221, EC 1.4.1.27). Catalysed by glycine cleavage system P protein (glycine dehydrogenase): gcvP; dihydrolipoyl dehydrogenase: lpdA, MACH21_17480; glycine cleavage system T protein (aminomethyltransferase): gcvT_1; glycine cleavage system H protein: gcvH (MACH21_09370).

[Serine biosynthesis, glycerate-3P => serine (module M00020, complete in this genome)]
1) 3-Phospho-D-glycerate => 3-Phosphonooxypyruvate. 3-Phospho-D-glycerate + NAD+ <=> 3-Phosphonooxypyruvate + NADH + H+ (R01513, EC 1.1.1.95). Catalysed by D-3-phosphoglycerate dehydrogenase / 2-oxoglutarate reductase: serA (MACH21_27840), MACH21_32090.
2) 3-Phosphonooxypyruvate => O-Phospho-L-serine. O-Phospho-L-serine + 2-Oxoglutarate <=> 3-Phosphonooxypyruvate + L-Glutamate (R04173, EC 2.6.1.52). Catalysed by phosphoserine aminotransferase: serC (MACH21_32100).
3) O-Phospho-L-serine => L-Serine. O-Phospho-L-serine + H2O <=> L-Serine + Orthophosphate (R00582, EC 3.1.3.3). Catalysed by phosphoserine phosphatase: serB (MACH21_32180).

[Cysteine biosynthesis, serine => cysteine (module M00021, complete in this genome)]
1) L-Serine => O-Acetyl-L-serine. L-Serine + Acetyl-CoA <=> O-Acetyl-L-serine + CoA (R00586, EC 2.3.1.30). Catalysed by serine O-acetyltransferase: cysE (MACH21_11850).
2) O-Acetyl-L-serine + Hydrogen sulfide => L-Cysteine. O-Acetyl-L-serine + Hydrogen sulfide <=> L-Cysteine + Acetate (R00897, EC 2.5.1.47). Catalysed by cysteine synthase: cysK (MACH21_14900).

[CAM (Crassulacean acid metabolism), light (module M00169, complete in this genome)]
1) (S)-Malate <=> Pyruvate + CO2. (S)-Malate + NADP+ <=> Pyruvate + CO2 + NADPH + H+ (R00216, EC 1.1.1.40). Catalysed by malate dehydrogenase (oxaloacetate-decarboxylating)(NADP+): MACH21_09540.
2) Pyruvate => Phosphoenolpyruvate. ATP + Pyruvate + Orthophosphate <=> AMP + Phosphoenolpyruvate + Diphosphate (R00206, EC 2.7.9.1). Catalysed by pyruvate, orthophosphate dikinase: ppdK (MACH21_20750).

[3-Hydroxypropionate bi-cycle (module M00376, partly present)]
1) Acetyl-CoA => Malonyl-CoA. ATP + Acetyl-CoA + HCO3- <=> ADP + Orthophosphate + Malonyl-CoA (R00742, EC 6.4.1.2). Catalysed by acetyl-CoA carboxylase, biotin carboxylase subunit: accC (MACH21_20600); acetyl-CoA carboxylase carboxyl transferase subunit alpha: accA (MACH21_30400); acetyl-CoA carboxylase carboxyl transferase subunit beta: accD (MACH21_33420); acetyl-CoA carboxylase biotin carboxyl carrier protein: accB (MACH21_20590).
2) Malonyl-CoA => 3-Oxopropanoate. Reaction R00740. No gene is listed for this step.
3) 3-Oxopropanoate => 3-Hydroxypropanoate. Reaction R09289. No gene is listed for this step.
4) 3-Hydroxypropanoate => 3-Hydroxypropionyl-CoA. Reaction R09286. No gene is listed for this step.
5) 3-Hydroxypropionyl-CoA => Propenoyl-CoA. 3-Hydroxypropionyl-CoA <=> Propenoyl-CoA + H2O (R03045, EC 4.2.1.17). Catalysed by 3-hydroxyacyl-CoA dehydrogenase / enoyl-CoA hydratase / 3-hydroxybutyryl-CoA epimerase: MACH21_09690.
6) Propenoyl-CoA => Propanoyl-CoA. Reaction R00919. No gene is listed for this step.
7) Propanoyl-CoA => (S)-Methylmalonyl-CoA. Reaction R01859 (pccA, pccB), as in step 12 of module M00373.
8) (S)-Methylmalonyl-CoA => (R)-Methylmalonyl-CoA. Reaction R02765 (MACH21_06880), as in step 13 of module M00373.
9) (R)-Methylmalonyl-CoA => Succinyl-CoA. Reaction R00833 (mcmA), as in step 14 of module M00373.
10) Succinyl-CoA <=> Succinate. Reaction R00406. No gene is listed for this step.
11) Succinate <=> Fumarate. Reaction R02164 (sdhA, sdhB, MACH21_05320, sdhD), as in step 8 of module M00009.
12) Fumarate <=> (S)-Malate. Reaction R01082 (fumC), as in step 9 of module M00009.
13) (S)-Malate <=> L-Malyl-CoA. Reaction R00406. No gene is listed for this step.
14) L-Malyl-CoA <=> Acetyl-CoA + Glyoxylate. Reaction R00473 (MACH21_17090, mcl1), as in step 10 of module M00373.
15) From the product of step 6: Propanoyl-CoA <=> L-erythro-3-Methylmalyl-CoA. Reaction R00934 (MACH21_17090, mcl1), as in step 9 of module M00373.
16) L-erythro-3-Methylmalyl-CoA <=> 2-Methylfumaryl-CoA. Reaction R05076 (mch), as in step 8 of module M00373.
17) 2-Methylfumaryl-CoA <=> 3-Methylfumaryl-CoA (R09283, EC 5.4.1.3). Catalysed by 2-methylfumaryl-CoA isomerase: mct (MACH21_17130).
18) 3-Methylfumaryl-CoA => (3S)-Citramalyl-CoA. 3-Methylfumaryl-CoA + H2O <=> (3S)-Citramalyl-CoA (R09282, EC 4.2.1.153). Catalysed by 3-methylfumaryl-CoA hydratase: meh (MACH21_17120).
19) (3S)-Citramalyl-CoA <=> Acetyl-CoA + Pyruvate (R00237, EC 4.1.3.25). Catalysed by malyl-CoA/(S)-citramalyl-CoA lyase: MACH21_17090, mcl1.

[Reductive pentose phosphate cycle (Calvin cycle) (module M00165, partly present)]
1) CO2 + D-Ribulose 1,5-bisphosphate => 3-Phospho-D-glycerate. Reaction R00024. No gene is listed for this step.
2) 3-Phospho-D-glycerate <=> 3-Phospho-D-glyceroyl phosphate. Reaction R01512 (pgk), as in step 7 of module M00001.
3) 3-Phospho-D-glyceroyl phosphate <=> D-Glyceraldehyde 3-phosphate. Reaction R01061 (gapB_1, gapB_2, gapB_3), as in step 6 of module M00001.
4) D-Glyceraldehyde 3-phosphate <=> Glycerone phosphate. Reaction R01015 (cbbJ), as in step 5 of module M00001.
5) D-Glyceraldehyde 3-phosphate + Glycerone phosphate <=> D-Fructose 1,6-bisphosphate. Reaction R01068 (MACH21_12190, MACH21_16980), as in step 4 of module M00001.
6) D-Fructose 1,6-bisphosphate => D-Fructose 6-phosphate. D-Fructose 1,6-bisphosphate + H2O <=> D-Fructose 6-phosphate + Orthophosphate (R00762, EC 3.1.3.11). Catalysed by fructose-1,6-bisphosphatase II / sedoheptulose-1,7-bisphosphatase: MACH21_09470.
7) D-Fructose 6-phosphate + D-Glyceraldehyde 3-phosphate <=> D-Erythrose 4-phosphate + D-Xylulose 5-phosphate. Reaction R01067 (tktA), as in step 8 of module M00004.
8) D-Erythrose 4-phosphate + Glycerone phosphate => Sedoheptulose 1,7-bisphosphate. Sedoheptulose 1,7-bisphosphate <=> Glycerone phosphate + D-Erythrose 4-phosphate (R01829, EC 4.1.2.13). Catalysed by fructose-bisphosphate aldolase, class I: MACH21_12190; fructose-bisphosphate aldolase, class II: MACH21_16980.
9) From the product of step 7: D-Erythrose 4-phosphate + D-Fructose 6-phosphate <=> Sedoheptulose 7-phosphate + D-Glyceraldehyde 3-phosphate. Reaction R08575 (tal), as in step 7 of module M00004.
10) From the product of step 8: Sedoheptulose 1,7-bisphosphate => Sedoheptulose 7-phosphate. Sedoheptulose 1,7-bisphosphate + H2O <=> Sedoheptulose 7-phosphate + Orthophosphate (R01845, EC 3.1.3.11, 3.1.3.37). Catalysed by fructose-1,6-bisphosphatase II / sedoheptulose-1,7-bisphosphatase: MACH21_09470.
11) Sedoheptulose 7-phosphate + D-Glyceraldehyde 3-phosphate <=> D-Ribose 5-phosphate + D-Xylulose 5-phosphate. Reaction R01641 (tktA), as in step 6 of module M00004.
12) D-Ribose 5-phosphate <=> D-Ribulose 5-phosphate. Reaction R01056 (rpiA), as in step 5 of module M00004.
13) From the product of step 11: D-Xylulose 5-phosphate <=> D-Ribulose 5-phosphate. Reaction R01529 (cbbE), as in step 4 of module M00004.
14) D-Ribulose 5-phosphate => D-Ribulose 1,5-bisphosphate. Reaction R01523. No gene is listed for this step.

[Formaldehyde assimilation, serine pathway (module M00346, partly present)]
1) Glycine => L-Serine. 5,10-Methylenetetrahydrofolate + Glycine + H2O <=> Tetrahydrofolate + L-Serine (R00945, EC 2.1.2.1). Catalysed by glycine hydroxymethyltransferase: glyA (MACH21_09520), MACH21_34080.
2) L-Serine => Hydroxypyruvate. L-Serine + Glyoxylate <=> Hydroxypyruvate + Glycine (R00588, EC 2.6.1.45). Catalysed by alanine-glyoxylate transaminase / serine-glyoxylate transaminase / serine-pyruvate transaminase: MACH21_02120, MACH21_04870, MACH21_06350.
3) Hydroxypyruvate => D-Glycerate. Reaction R01388. No gene is listed for this step.
4) D-Glycerate => 2-Phospho-D-glycerate. D-Glycerate + ATP <=> 2-Phospho-D-glycerate + ADP (R08572, EC 2.7.1.165). Catalysed by glycerate 2-kinase: MACH21_01950.
5) 2-Phospho-D-glycerate <=> Phosphoenolpyruvate. Reaction R00658 (eno), as in step 9 of module M00001.
6) Phosphoenolpyruvate => Oxaloacetate. Reaction R00345. No gene is listed for this step.
7) Oxaloacetate <=> (S)-Malate. Reaction R00342 (mdh), as in step 10 of module M00009.
8) (S)-Malate => L-Malyl-CoA. ATP + (S)-Malate + CoA <=> ADP + Orthophosphate + L-Malyl-CoA (R01256, EC 6.2.1.9). Catalysed by malate-CoA ligase subunit alpha: MACH21_17110; malate-CoA ligase subunit beta: sucC_2 (MACH21_17100).
9) L-Malyl-CoA <=> Glyoxylate. Reaction R00473 (MACH21_17090, mcl1), as in step 10 of module M00373.
10) Glyoxylate => Glycine. Reaction R00588 (MACH21_02120, MACH21_04870, MACH21_06350), as in step 2 of module M00346.

[Further reactions]
Crotonoyl-CoA <=> (S)-3-Hydroxybutanoyl-CoA. (S)-3-Hydroxybutanoyl-CoA <=> Crotonoyl-CoA + H2O (R03026, EC 4.2.1.150, 4.2.1.17). Catalysed by short-chain-enoyl-CoA hydratase: MACH21_01830, MACH21_34070; 3-hydroxyacyl-CoA dehydrogenase / enoyl-CoA hydratase / 3-hydroxybutyryl-CoA epimerase: MACH21_09690.
(S)-3-Hydroxybutanoyl-CoA <=> Acetoacetyl-CoA. (S)-3-Hydroxybutanoyl-CoA + NAD+ <=> Acetoacetyl-CoA + NADH + H+ (R01975, EC 1.1.1.35). Catalysed by 3-hydroxyacyl-CoA dehydrogenase / enoyl-CoA hydratase / 3-hydroxybutyryl-CoA epimerase: MACH21_09690; 3-hydroxyacyl-CoA dehydrogenase: MACH21_20990.
Pyruvate => Oxaloacetate. ATP + Pyruvate + HCO3- <=> ADP + Orthophosphate + Oxaloacetate (R00344, EC 6.4.1.1). Catalysed by pyruvate carboxylase: pycA (MACH21_21470).
Glyoxylate + L-Glutamate => 2-Oxoglutarate + Glycine. Glycine + 2-Oxoglutarate <=> Glyoxylate + L-Glutamate (R00372, EC 2.6.1.44). Catalysed by alanine-glyoxylate transaminase / serine-glyoxylate transaminase / serine-pyruvate transaminase: MACH21_02120, MACH21_04870, MACH21_06350.
Glyoxylate => Glycine. L-Alanine + Glyoxylate <=> Pyruvate + Glycine (R00369, EC 2.6.1.44). Catalysed by alanine-glyoxylate transaminase / serine-glyoxylate transaminase / serine-pyruvate transaminase: MACH21_02120, MACH21_04870, MACH21_06350.
Acetate <=> Acetyl phosphate. ATP + Acetate <=> ADP + Acetyl phosphate (R00315, EC 2.7.2.1). Catalysed by acetate kinase: ackA (MACH21_11380).
Acetate => Acetyl-CoA. ATP + Acetate + CoA <=> AMP + Diphosphate + Acetyl-CoA (R00235, EC 6.2.1.1). Catalysed by acetyl-CoA synthetase: acsA_1 (MACH21_03530), MACH21_22290.
Formate + Tetrahydrofolate => 10-Formyltetrahydrofolate. Tetrahydrofolate + Formate + ATP <=> ADP + Orthophosphate + 10-Formyltetrahydrofolate (R00943, EC 6.3.4.3). Catalysed by formate--tetrahydrofolate ligase: fhs (MACH21_23710).
10-Formyltetrahydrofolate => 5,10-Methenyltetrahydrofolate. 5,10-Methenyltetrahydrofolate + H2O <=> 10-Formyltetrahydrofolate + H+ (R01655, EC 3.5.4.9). Catalysed by methylenetetrahydrofolate dehydrogenase (NADP+) / methenyltetrahydrofolate cyclohydrolase: folD (MACH21_23700).
5,10-Methenyltetrahydrofolate => 5,10-Methylenetetrahydrofolate. 5,10-Methylenetetrahydrofolate + NADP+ <=> 5,10-Methenyltetrahydrofolate + NADPH (R01220, EC 1.5.1.5). Catalysed by methylenetetrahydrofolate dehydrogenase (NADP+) / methenyltetrahydrofolate cyclohydrolase: folD.
5,10-Methylenetetrahydrofolate => 5-Methyltetrahydrofolate. 5-Methyltetrahydrofolate + NAD+ <=> 5,10-Methylenetetrahydrofolate + NADH + H+ (R07168, EC 1.5.1.54). Catalysed by methylenetetrahydrofolate reductase (NADH): MACH21_14840, metF (MACH21_23290).
3-Oxopropanoate => Acetyl-CoA. 3-Oxopropanoate + CoA + NAD+ <=> Acetyl-CoA + CO2 + NADH + H+ (R00705, EC 1.2.1.18, 1.2.1.27). Catalysed by malonate-semialdehyde dehydrogenase (acetylating) / methylmalonate-semialdehyde dehydrogenase: MACH21_14970.
3-Oxopropanoate => Acetyl-CoA. 3-Oxopropanoate + CoA + NADP+ <=> Acetyl-CoA + CO2 + NADPH + H+ (R00706, EC 1.2.1.18). Catalysed by malonate-semialdehyde dehydrogenase (acetylating) / methylmalonate-semialdehyde dehydrogenase: MACH21_14970.
Trimethylamine => 2-(Methylthio)ethanesulfonate. Trimethylamine + Coenzyme M <=> 2-(Methylthio)ethanesulfonate + Dimethylamine (R09124, EC 2.1.1.250). Catalysed by trimethylamine---corrinoid protein Co-methyltransferase: MACH21_07390, mttB_1 (MACH21_09100), mttB_2 (MACH21_12720).
2-Dehydro-3-deoxy-D-gluconate => 2-Dehydro-3-deoxy-6-phospho-D-gluconate. ATP + 2-Dehydro-3-deoxy-D-gluconate <=> ADP + 2-Dehydro-3-deoxy-6-phospho-D-gluconate (R01541, EC 2.7.1.45). Catalysed by 2-dehydro-3-deoxygluconokinase: kdgK (MACH21_27970).
Oxaloacetate => Phosphoenolpyruvate. ATP + Oxaloacetate <=> ADP + Phosphoenolpyruvate + CO2 (R00341, EC 4.1.1.49). Catalysed by phosphoenolpyruvate carboxykinase (ATP): pckA (MACH21_30740).
D-Ribose 5-phosphate <=> 5-Phospho-alpha-D-ribose 1-diphosphate. ATP + D-Ribose 5-phosphate <=> AMP + 5-Phospho-alpha-D-ribose 1-diphosphate (R01049, EC 2.7.6.1). Catalysed by ribose-phosphate pyrophosphokinase: prsA (MACH21_23020).
2-Oxoglutarate <=> L-Glutamate. L-Glutamate + NADP+ + H2O <=> 2-Oxoglutarate + Ammonia + NADPH + H+ (R00248, EC 1.4.1.3). Catalysed by glutamate dehydrogenase (NAD(P)+): MACH21_25280.
(Z)-But-2-ene-1,2,3-tricarboxylate <=> (2S,3R)-3-Hydroxybutane-1,2,3-tricarboxylate. (2S,3R)-3-Hydroxybutane-1,2,3-tricarboxylate <=> (Z)-But-2-ene-1,2,3-tricarboxylate + H2O (R04425, EC 4.2.1.99). Catalysed by aconitate hydratase A / 2-methylisocitrate dehydratase: MACH21_19730.
(S)-Malate <=> Acetyl-CoA + Glyoxylate. (S)-Malate + CoA <=> Acetyl-CoA + H2O + Glyoxylate (R00472, EC 2.3.3.9). Catalysed by malate synthase: glcB (MACH21_19960).
Pyruvate => Acetyl-CoA. Pyruvate + CoA + NAD+ <=> Acetyl-CoA + CO2 + NADH + H+ (R00209, EC 1.2.1.104). Catalysed by pyruvate dehydrogenase E1 component subunit alpha: pdhA (MACH21_12170); pyruvate dehydrogenase E1 component subunit beta: pdhAb (MACH21_12160); dihydrolipoyl dehydrogenase: lpdA, MACH21_17480; pyruvate dehydrogenase E2 component (dihydrolipoyllysine-residue acetyltransferase): pdhB (MACH21_12150).
Succinate semialdehyde <=> 4-Hydroxybutanoic acid. 4-Hydroxybutanoic acid + NAD+ <=> Succinate semialdehyde + NADH + H+ (R01644, EC 1.1.1.61). Catalysed by 4-hydroxybutyrate dehydrogenase: MACH21_23380.
(S)-3-Hydroxybutanoyl-CoA <=> Acetoacetyl-CoA. (S)-3-Hydroxybutanoyl-CoA + NADP+ <=> Acetoacetyl-CoA + NADPH + H+ (R01976, EC 1.1.1.157). Catalysed by 3-hydroxybutyryl-CoA dehydrogenase: hbdA (MACH21_30820).
2-Oxoglutarate => Succinyl-CoA. 2-Oxoglutarate + CoA + NAD+ <=> Succinyl-CoA + CO2 + NADH + H+ (R08549, EC 1.2.1.105). Catalysed by 2-oxoglutarate dehydrogenase E1 component: sucA; dihydrolipoyl dehydrogenase: lpdA, MACH21_17480; 2-oxoglutarate dehydrogenase E2 component (dihydrolipoamide succinyltransferase): sucB.
alpha-D-Glucose 6-phosphate <=> beta-D-Fructose 6-phosphate (R02740, EC 5.3.1.9). Catalysed by glucose-6-phosphate isomerase: pgi.
L-Serine => Ammonia + Pyruvate. L-Serine <=> Pyruvate + Ammonia (R00220, EC 4.3.1.17, 4.3.1.19). Catalysed by L-serine dehydratase: sda (MACH21_01580); threonine dehydratase: MACH21_06340, MACH21_11970, MACH21_20870, ilvA (MACH21_33510).
Formate => CO2. Formate + NAD+ <=> H+ + CO2 + NADH (R00519, EC 1.17.1.9). Catalysed by formate dehydrogenase major subunit: MACH21_08440, fdsA (MACH21_11300); formate dehydrogenase iron-sulfur subunit: MACH21_08450, fdsB (MACH21_11290); formate dehydrogenase subunit delta: MACH21_11320; formate dehydrogenase subunit gamma: MACH21_08460, fdsG (MACH21_11280).
Formaldehyde => Formate. S-Formylglutathione + H2O <=> Formate + Glutathione (R00527, EC 3.1.2.12). Catalysed by S-formylglutathione hydrolase: fghA (MACH21_33330).
Formaldehyde => Formate. S-(Hydroxymethyl)glutathione + NAD+ <=> S-Formylglutathione + NADH + H+ (R06983, EC 1.1.1.284). Catalysed by S-(hydroxymethyl)glutathione dehydrogenase / alcohol dehydrogenase: adhI (MACH21_33260).
Links beta-D-Glucose and D-Glucono-1,5-lactone. beta-D-Glucose + NAD+ <=> D-Glucono-1,5-lactone + NADH + H+ (R01520, EC 1.1.1.47). Catalysed by glucose 1-dehydrogenase: MACH21_17280.
Links beta-D-Glucose and D-Glucono-1,5-lactone. beta-D-Glucose + NADP+ <=> D-Glucono-1,5-lactone + NADPH + H+ (R01521, EC 1.1.1.47). Catalysed by glucose 1-dehydrogenase: MACH21_17280.

[Modules complete in this genome]
Serine biosynthesis, glycerate-3P => serine (M00020)
Cysteine biosynthesis, serine => cysteine (M00021)
Citrate cycle, first carbon oxidation, oxaloacetate => 2-oxoglutarate (M00010)
Citrate cycle, second carbon oxidation, 2-oxoglutarate => oxaloacetate (M00011)
Glycolysis, core module involving three-carbon compounds (M00002)
Pentose phosphate pathway (Pentose phosphate cycle) (M00004)
PRPP biosynthesis, ribose-5P => PRPP (M00005)
Pentose phosphate pathway, oxidative phase, glucose-6P => ribulose-5P (M00006)
Glycolysis (Embden-Meyerhof pathway), glucose => pyruvate (M00001)
Pentose phosphate pathway, non-oxidative phase, fructose-6P => ribose-5P (M00007)
Entner-Doudoroff pathway, glucose-6P => glyceraldehyde-3P + pyruvate (M00008)
Citrate cycle (TCA cycle, Krebs cycle) (M00009)
Ethylmalonyl pathway (M00373)
Propanoyl-CoA metabolism, propanoyl-CoA => succinyl-CoA (M00741)
Glycine cleavage system (M00621)
Pyruvate oxidation, pyruvate => acetyl-CoA (M00307)
CAM (Crassulacean acid metabolism), light (M00169)
